One subsystem of BF_SR (itsamit/BovineGut), a genome-scale metabolic model of an organism or community that the file does not name: 11 reactions and 7 genes.
The model file names no subsystems; reactions are grouped by the subsystem or pathway that their identifiers have in BiGG, VMH, KEGG or MetaCyc, so a group may be only a fragment of its pathway.

1. L-Isoleucine:2-oxoglutarate aminotransferase, EC 2.6.1.42
   L-Isoleucine + 2-Oxoglutarate ⇌ 3MOP + L-Glutamate  (c0sr)
   Genes: fig|6666666.1104745.peg.2542

2. L-Valine:2-oxoglutarate aminotransferase, EC 2.6.1.42, 2.6.1.6
   L-Valine + 2-Oxoglutarate ⇌ L-Glutamate + 3-Methyl-2-oxobutanoate  (c0sr)
   Genes: fig|6666666.1104745.peg.2542

3. L-Leucine:2-oxoglutarate aminotransferase, EC 2.6.1.42, 2.6.1.6, 2.6.1.67
   2-Oxoglutarate + L-Leucine ⇌ L-Glutamate + 4MOP  (c0sr)
   Genes: fig|6666666.1104745.peg.2542

4. (S)-3-Hydroxyisobutyryl-CoA hydro-lyase, EC 4.2.1.17
   Methacrylyl-CoA + H2O ⇌ (S)-3-Hydroxyisobutyryl-CoA  (c0sr)
   Genes: fig|6666666.1104745.peg.365

5. (2S,3S)-3-Hydroxy-2-methylbutanoyl-CoA hydro-liase, EC 4.2.1.17
   2-methyl-3-hydroxy-butyryl-CoA ⇌ Tiglyl-CoA + H2O  (c0sr)
   Genes: fig|6666666.1104745.peg.365

6. Methylmalonyl CoA epimerase, EC 5.1.99.1
   L-methylmalonyl-CoA ⇌ D-methylmalonyl-CoA  (c0sr)
   Genes: fig|6666666.1104745.peg.564

7. Methylmalonyl CoA CoA carbonylmutase, EC 5.4.99.2
   L-methylmalonyl-CoA ⇌ Succinyl-CoA  (c0sr)
   Genes: fig|6666666.1104745.peg.567

8. L-Isoleucine:2-oxoglutarate aminotransferase, EC 2.6.1.42
   L-Isoleucine + 2-Oxoglutarate ⇌ 3MOP + L-Glutamate  (c0bf)
   Genes: fig|6666666.1032887.peg.2238

9. L-Valine:2-oxoglutarate aminotransferase, EC 2.6.1.42, 2.6.1.6
   2-Oxoglutarate + L-Valine ⇌ L-Glutamate + 3-Methyl-2-oxobutanoate  (c0bf)
   Genes: fig|6666666.1032887.peg.2238

10. L-Leucine:2-oxoglutarate aminotransferase, EC 2.6.1.42, 2.6.1.6, 2.6.1.67
   2-Oxoglutarate + L-Leucine ⇌ L-Glutamate + 4MOP  (c0bf)
   Genes: fig|6666666.1032887.peg.2238

11. acetyl CoA propanoyl CoA 2 C acetyltransferase, EC 2.3.1.16, 2.3.1.9
   Acetyl-CoA + Propionyl-CoA ⇌ 2-Methylacetoacetyl-CoA + CoA  (c0bf)
   Genes: fig|6666666.1032887.peg.4103 or fig|6666666.1032887.peg.3546

Genes: fig|6666666.1104745.peg.2542, fig|6666666.1104745.peg.365, fig|6666666.1104745.peg.564, fig|6666666.1104745.peg.567, fig|6666666.1032887.peg.2238, fig|6666666.1032887.peg.4103, fig|6666666.1032887.peg.3546

Subsystem: Valine, leucine and isoleucine degradation